Result_Y_pestis_iPC815 (ankueken/SCC): Exchange and demand reactions
Organism: an organism or community that the file does not name
281 reactions.

Boundary reactions, extracellular space, leaves the system: UDP-N-acetyl-D-glucosamine; D-Glucosamine 6-phosphate; iron; dAMP; L-alanine-D-glutamate-meso-2;6-diaminoheptanedioate-D-alanine; D-Galactarate; L-Valine; Sodium; Maltopentaose; 1;4-alpha-D-glucan; Cadmium; psicoselysine; sn-Glycero-3-phosphocholine; Hydrogen sulfide; 3-hydroxycinnamic acid; Trehalose; sulfur dioxide; D-Glucose 6-phosphate; UMP; Hexadecanoate (n-C16:0); Adenosine; beta D-Galactose; Adenine; D-Glucosamine; Orotate; myo-Inositol hexakisphosphate; IMP; 3-UMP; D-Mannose; Cu+; Formate; meso-2;6-Diaminoheptanedioate; L-Alanine; trimethylamine; Hexanoate (n-C6:0); Tyramine; L-Homoserine; Glycerophosphoglycerol; Formaldehyde; Nitrous oxide; GDP; GMP; Oxidized glutathione; D-Alanine; O-Acetyl-L-serine; N-Acetyl-D-galactosamine 1-phosphate; Thiocyanate; 5-Dehydro-D-gluconate; Hg2+; arsenite; D-Allose; Xanthosine 5-phosphate; (reduced) Glutathione; UDPglucose; Cyanate; D-Alanyl-D-alanine; D-Sorbitol; D-Galacturonate; Xanthine; Cytosine; L-Isoleucine; L-Tryptophan; nickel; Maltotetraose; L-Lyxose; UDPgalactose; Glycerol 2-phosphate; Phenylpropanoate; L-Aspartate; Sulfite; Maltose; L-Serine; Deoxyguanosine; ferroxamine; sn-Glycero-3-phospho-1-inositol; 2;3-diaminopropionate; Thiosulfate; L-Idonate; D-Lactate; Acetoacetate; sulfoacetate; Thymidine; Deoxyuridine; CO2; CMP; L-Malate; L-Methionine Sulfoxide; L-tartrate; Dimethyl sulfide; L-alanine-D-glutamate-meso-2;6-diaminoheptanedioate; Adenosylcobalamin; 2-Oxoglutarate; (R)-Glycerate; D-Malate; Propionate (n-C3:0); Choline; Glycolate; tungstate; Indole; acetaldehyde; S-Methyl-L-methionine; Glycerophosphoserine; fructoselysine; D-Glyceraldehyde; Ethanolamine; Acetate; Deoxycytidine; Fe(III)dicitrate; Nicotinate; N-Acetylneuraminate; 3-GMP; dTMP; D-Fructose 6-phosphate; Nitric oxide; UDP-D-glucuronate; Putrescine; 1;5-Diaminopentane; Phosphotyrosine; ethanesulfonate; Allantoin; octanoate (n-C8:0); Nitrite; Glycerol 3-phosphate; Fe(III)hydroxamate; D-Methionine; Fe-enterobactin; 4-Amino-4-deoxy-L-arabinose modified core oligosaccharide lipid A; Ethanol; Hydrogen cyanide; 2;3-Cyclic CMP; D-Fructose; dIMP; butanesulfonate; L-Glutamate; L-Glutamine; (R)-Propane-1;2-diol; Nitrate; 4-Aminobutanoate; Spermidine; L-Threonine; D-Mannose 6-phosphate; N-Acetylmuramate; Thymine; L-Lactate; Urea; D-Gluconate; D-Glucarate; alpha-D-Ribose 5-phosphate; myo-Inositol; Trimethylamine N-oxide.
Boundary reactions, extracellular space, leaves the system: 3-(3-hydroxy-phenyl)propionate; tetradecanoate (n-C14:0); D-Glucuronate 1-phosphate; pyruvate; agmatine; gamma-butyrobetaine; core oligosaccharide lipid A; Maltotriose; 3;4-Dihydroxyphenylacetaldehyde; dUMP; L-Fucose; Deoxyadenosine; Dimethyl sulfoxide; N-Acetyl-D-mannosamine; GTP; sn-Glycero-3-phosphoethanolamine; Co2+; Ferrichrome; 2;3-Cyclic UMP; 2;3-Cyclic AMP; Hypoxanthine; L-arginine; Maltohexaose; N-Acetyl-D-glucosamine(anhydrous)N-Acetylmuramic acid; L-Xylulose; Dopamine; Glycerol; Hydrogen peroxide; alpha-D-Galactose 1-phosphate; L-Rhamnose; Xanthosine; beta-Alanine; D-Mannitol; Zinc; D-Glucose 1-phosphate; N-Acetyl-D-galactosamine; L-Leucine; Cobinamide; Deoxyinosine; Decanoate (n-C10:0); Cob(I)alamin; Uracil; H2; Ammonium; Taurine; D-Fructuronate; Galactitol; methanesulfonate; Butyrate (n-C4:0); 3-cmp; Uridine; L-Ascorbate; 4-Hydroxyphenylacetaldehyde; coprogen; L-Prolinylglycine; Fe3+; D-Ribose; (S)-Propane-1;2-diol; L-Histidine; Phenylacetaldehyde; Cu2+; Dodecanoate (n-C12:0); Ornithine; Melibiose; N-Acetyl-D-glucosamine 1-phosphate; ferric 2;3-dihydroxybenzoylserine; D-Cysteine; Molybdate; AMP; Cytidine; tetradecenoate (n-C14:1); Lactose; D-Serine; octadecenoate (n-C18:1); Propanal; D-Galactose; Succinate; L-Arabinose; D-Galactonate; L-Galactonate; Isethionic acid; O-Phospho-L-serine; 2(alpha-D-Mannosyl)-D-glycerate; 3-AMP; Guanosine; Phosphonate; D-Xylose; Phenethylamine; Hexadecenoate (n-C16:1); Glycine betaine; 2;3-Cyclic GMP; dCMP; NMN; L-Asparagine; UDP-N-acetyl-D-galactosamine; 2-Dehydro-3-deoxy-D-gluconate; octadecanoate (n-C18:0); Protoheme; L-methionine-R-sulfoxide; N-Acetyl-D-glucosamine; Dihydroxyacetone; L-Proline; Cys-Gly; L-Threonine O-3-phosphate; D-Glucuronate; Superoxide anion; dGMP; Fumarate; Shikimate; L-Carnitine.
Boundary reactions, extracellular space, both ways: L-Tyrosine; potassium; Fe2+; L-Phenylalanine; Chloride; L-Methionine; H2O; (R)-Pantothenate; L-Lysine; H+; Citrate; L-Cysteine; O2; Glycine; Sulfate; Calcium; magnesium; Phosphate; Thiamin; D-Glucose; Mn2+.